1314.999 (emmamglass/PATHGENN): One carbon pool by folate
Organism: Streptococcus pyogenes
14 reactions and 12 genes.
The model file names no subsystems; reactions are grouped by the subsystem or pathway that their identifiers have in BiGG, VMH, KEGG or MetaCyc, so a group may be only a fragment of its pathway.
The model names genes by KEGG entries, such as rum:CK1_06990. These are probably homologs, not this organism's own genes.

1. 5-Formyltetrahydrofolate Cyclo-Ligase, EC 6.3.3.2
   5-Formyltetrahydrofolate + ATP -> ADP + Phosphate + 5-10-Methenyltetrahydrofolate  (cytosol)
   Genes: rum:CK1_06990

2. Methenyltetrahydrofolate Cyclohydrolase, EC 3.5.4.9
   H+ + 10-Formyltetrahydrofolate <-> 5-10-Methenyltetrahydrofolate + H2O  (cytosol)
   Genes: spg:SpyM3_1157

3. Methylenetetrahydrofolate Dehydrogenase (Nadp+), EC 1.5.1.5
   NADPH + 5-10-Methenyltetrahydrofolate <-> NADP + 5-10-Methylenetetrahydrofolate  (cytosol)
   Genes: spg:SpyM3_1157

4. 5-Formiminotetrahydrofolate ammonia-lyase (cyclizing), EC 4.3.1.4
   5-Formiminotetrahydrofolate + 2 H+ <-> NH3 + 5-10-Methenyltetrahydrofolate  (cytosol)
   Genes: acf:AciM339_1462

5. N2-Formyl-N1-(5-phospho-D-ribosyl)glycinamide formyltransferase, EC 2.1.2.2
   2 H+ + Tetrahydrofolate + N-Formyl-GAR <-> GAR + H2O + 5-10-Methenyltetrahydrofolate  (cytosol)
   Genes: spm:spyM18_0029

6. 5-Formyltetrahydrofolate:L-glutamate N-formiminotransferase, EC 2.1.2.5
   L-Glutamate + 5-Formyltetrahydrofolate -> N-Formyl-L-glutamate + H+ + Tetrahydrofolate  (cytosol)
   Genes: acf:AciM339_1462 or sdg:SDE12394_10380

7. 5,6,7,8-Tetrahydrofolate:Nadp+ Oxidoreductase, EC 1.5.1.3
   Folate + 2 NADPH + 2 H+ <-> Tetrahydrofolate + 2 NADP  (cytosol)
   Genes: aarg:Aargi30884_28250 or spg:SpyM3_0602

8. 5,6,7,8-tetrahydrofolate:NADP+ oxidoreductase, EC 1.5.1.3
   NADP + Tetrahydrofolate <-> NADPH + H+ + Dihydrofolate  (cytosol)
   Genes: aarg:Aargi30884_28250 or spg:SpyM3_0602

9. Dihydrofolate:NAD+ oxidoreductase, EC 1.5.1.3
   Dihydrofolate + NAD <-> NADH + H+ + Folate  (cytosol)
   Genes: aarg:Aargi30884_28250 or spg:SpyM3_0602

10. 5,6,7,8-Tetrahydrofolate:NAD+ oxidoreductase, EC 1.5.1.3
   2 NAD + Tetrahydrofolate <-> 2 NADH + 2 H+ + Folate  (cytosol)
   Genes: aarg:Aargi30884_28250 or spg:SpyM3_0602

11. Dihydrofolate:NADP+ oxidoreductase, EC 1.5.1.3
   NADP + Dihydrofolate <-> NADPH + H+ + Folate  (cytosol)
   Genes: aarg:Aargi30884_28250 or spg:SpyM3_0602

12. 5,6,7,8-Tetrahydrofolate:NAD+ oxidoreductase, EC 1.5.1.3
   NADH + H+ + Dihydrofolate <-> NAD + Tetrahydrofolate  (cytosol)
   Genes: aarg:Aargi30884_28250 or spg:SpyM3_0602

13. 10-Formyltetrahydrofolate:L-methionyl-tRNA N-formyltransferase, EC 2.1.2.9
   10-Formyltetrahydrofolate + L-Methionyl-tRNA <-> N-Formylmethionyl-tRNA + H+ + Tetrahydrofolate  (cytosol)
   Genes: esi:Exig_1926 or eat:EAT1b_2867 or spj:MGAS2096_Spy1359

14. Formate--Tetrahydrofolate Ligase, EC 6.3.4.3
   ATP + Formate + Tetrahydrofolate <-> ADP + Phosphate + 10-Formyltetrahydrofolate  (cytosol)
   Genes: sda:GGS_1891 or spy:SPy_1213

Genes: aarg:Aargi30884_28250, spg:SpyM3_0602, esi:Exig_1926, eat:EAT1b_2867, spj:MGAS2096_Spy1359, spg:SpyM3_1157, sda:GGS_1891, spy:SPy_1213, rum:CK1_06990, acf:AciM339_1462, sdg:SDE12394_10380, spm:spyM18_0029